Atrazine degradation in Lacticaseibacillus rhamnosus
Subsystem of Lactobacillus rhamnosus strain Pen (Tjmoutinho/Lactobacillus), a genome-scale metabolic model of Lacticaseibacillus rhamnosus. It holds 4 reactions and 2 genes.
The model file names no subsystems; reactions are grouped by the subsystem or pathway that their identifiers have in BiGG, VMH, KEGG or MetaCyc, so a group may be only a fragment of its pathway.

1. rxn04779, EC 3.5.4.-
   H2O + H+ + Cyromazine ⇌ NH3 + N-Cyclopropylammeline  (cytosol)
   Genes: 47715_._277_._peg_._1653

2. rxn04780, EC 3.5.4.-
   H2O + H+ + N-Cyclopropylammeline ⇌ NH3 + N-Cyclopropylammelide  (cytosol)
   Genes: 47715_._277_._peg_._1653

3. rxn04781, EC 3.5.4.-
   H2O + H+ + N-Cyclopropylammelide ⇌ Cyanuric acid + Cyclopropylamine  (cytosol)
   Genes: 47715_._277_._peg_._1653

4. biuret amidohydrolase, EC 3.5.1.84
   H2O + Biuret ⇌ NH3 + Allophanate  (cytosol)
   Genes: 47715_._277_._peg_._1826